One subsystem of Path2Models BMID000000142806, a genome-scale metabolic model of Sinorhizobium meliloti 2011: 1 reaction and 1 gene.
The model assigns no subsystems; reactions are grouped by the KEGG pathway of their KEGG reaction, so a group may be only a fragment of its pathway. Arrows are two-way because the pipeline did not curate directions.

reaction | equation | compartment | EC | gene rule | PMID
isochorismate pyruvate-lyase (salicylate-forming) | pyruvate + salicylate <-> isochorismate(2-) | intracellular | 4.2.99.21 | SM2011_c02253 | -

Subsystem: Biosynthesis of siderophore group nonribosomal peptides